One subsystem of matlab (sysbiolux/ISB705MetabolicNetworkModeling), a genome-scale metabolic model of Homo sapiens: 5 reactions and 7 genes.

1. Beta-Glucuronidase, Lysosomal, EC 3.2.1.31
   Water + Hyaluronan → D-Glucuronate + Hyaluronan Degradation Product 1  (lysosome)
   Genes: GUSB or HYAL3
   Evidence: PMID 3468507, 3924735, 3987656

2. Beta-N-Acetylhexosaminidase, Lysosomal, EC 3.2.1.52
   Water + Hyaluronan Degradation Product 1 → N-Acetyl-D-Glucosamine + Hyaluronan Biosynthesis, Precursor 1  (lysosome)
   Genes: (HEXA and HEXB) or HEXA or HEXB
   Evidence: PMID 10336991, 11707436, 12562784

3. Beta-Glucuronidase, Lysosomal, EC 3.2.1.31
   2 Water + Hyaluronan Biosynthesis, Precursor 1 → N-Acetyl-D-Glucosamine + D-Glucuronate  (lysosome)
   Genes: GUSB
   Evidence: PMID 3468507, 3924735, 3987656

4. Hyaluronan Synthase, EC 2.4.1.212
   Uridine-5'-Diphosphate-N-Acetyl-Alpha-D-Glucosamine [cytosol] + Uridine-5'-Diphosphate-Glucuronate [cytosol] → 2 Proton [cytosol] + 2 Uridine Diphosphate [cytosol] + Hyaluronan Biosynthesis, Precursor 1 [extracellular space]
   Genes: HAS3 or HAS1 or HAS3 or HAS2
   Evidence: PMID 12512858, 8651928, 8798477, 8798544, 9083017

5. Hyaluronan Synthase, EC 2.4.1.212
   Hyaluronan Biosynthesis, Precursor 1 [extracellular space] + Uridine-5'-Diphosphate-N-Acetyl-Alpha-D-Glucosamine [cytosol] + Uridine-5'-Diphosphate-Glucuronate [cytosol] → 2 Proton [cytosol] + 2 Uridine Diphosphate [cytosol] + Hyaluronan [extracellular space]
   Genes: HAS3 or HAS1 or HAS3 or HAS2
   Evidence: PMID 12512858, 8651928, 8798477, 8798544, 9083017

Subsystem: Hyaluronan metabolism